One subsystem of Path2Models BMID000000141596, a genome-scale metabolic model of Conexibacter woesei (strain DSM 14684 / JCM 11494 / NBRC 100937 / ID131577): 25 reactions and 41 genes.
The model assigns no subsystems; reactions are grouped by the KEGG pathway of their KEGG reaction, so a group may be only a fragment of its pathway. Arrows are two-way because the pipeline did not curate directions.

1. Maleate cis-trans-isomerase, EC 5.2.1.1
   fumarate(2-) <-> maleate(2-)  (intracellular)
   Genes: Cwoe_3972

2. 6-oxo-1,4,5,6-tetrahydronicotinate amidohydrolase, EC 3.5.2.18
   2 H2O + 1,4,5,6-tetrahydro-6-oxonicotinate <-> NH4(+) + 2-formylglutarate(2-)  (intracellular)
   Genes: Cwoe_3945

3. deamido-NAD+:ammonia ligase (AMP-forming), EC 6.3.1.5, 6.3.5.1
   H(+) + diphosphate(3-) + AMP + NAD(+) <-> NH4(+) + ATP + deamido-NAD(2-)  (intracellular)
   Genes: Cwoe_5317 or Cwoe_3480 or MetaCyc_GH82_5359_MONOMER

4. Deamino-NAD+ nucleotidohydrolase, EC 3.6.1.22, 3.6.1.9
   H2O + deamido-NAD(2-) <-> 2 H(+) + AMP + nicotinate beta-D-ribonucleotide  (intracellular)
   Genes: Cwoe_0153

5. Nicotinate-nucleotide:pyrophosphate phosphoribosyltransferase (carboxylating), EC 2.4.2.19
   2 H(+) + 5-phosphoribosyl diphosphate + quinolinate(2-) <-> diphosphate(3-) + CO(2) + nicotinate beta-D-ribonucleotide  (intracellular)
   Genes: Cwoe_4594 or MetaCyc_GH82_5914_MONOMER or MetaCyc_GH82_4632_MONOMER

6. Nicotinate D-ribonucleotide phosphohydrolase, EC 3.1.3.5
   nicotinate beta-D-ribonucleotide + H2O <-> beta-D-ribosylnicotinate + phosphate  (intracellular)
   Genes: Cwoe_1369

7. Nicotinate D-ribonucleoside:orthophosphate ribosyltransferase, EC 2.4.2.1
   H(+) + nicotinate + alpha-D-ribose 1-phosphate(2-) <-> beta-D-ribosylnicotinate + phosphate  (intracellular)
   Genes: Cwoe_1668

8. ATP:nicotinamide-nucleotide adenylyltransferase, EC 2.7.7.1, 2.7.7.18
   H(+) + nicotinate beta-D-ribonucleotide + ATP <-> diphosphate(3-) + deamido-NAD(2-)  (intracellular)
   Genes: Cwoe_2673 or MetaCyc_GH82_2688_MONOMER

9. Deamido-NAD+:L-glutamine amido-ligase (AMP-forming), EC 6.3.1.5, 6.3.5.1
   H2O + ATP + deamido-NAD(2-) + L-glutamine zwitterion <-> H(+) + diphosphate(3-) + AMP + NAD(+) + L-glutamate  (intracellular)
   Genes: Cwoe_3480 or Cwoe_5317 or MetaCyc_GH82_3501_MONOMER

10. NAD+ phosphohydrolase, EC 3.6.1.22, 3.6.1.9, 6.5.1.2
   H2O + NAD(+) <-> 2 H(+) + AMP + beta-nicotinamide D-ribonucleotide  (intracellular)
   Genes: Cwoe_0153 or MetaCyc_GH82_5988_MONOMER or MetaCyc_GH82_153_MONOMER

11. ATP:nicotinamide-nucleotide adenylyltransferase, EC 2.7.7.1, 2.7.7.18
   H(+) + ATP + beta-nicotinamide D-ribonucleotide <-> diphosphate(3-) + NAD(+)  (intracellular)
   Genes: Cwoe_2673

12. ATP:NAD+ 2'-phosphotransferase, EC 2.7.1.23
   H(+) + NADP(+) + ADP <-> ATP + NAD(+)  (intracellular)
   Genes: Cwoe_3081 or Cwoe_0547 or Cwoe_0548 or MetaCyc_GH82_3099_MONOMER

13. NADPH:NAD+ oxidoreductase, EC 1.6.1.1, 1.6.1.2
   NADPH + NAD(+) <-> NADH(2-) + NADP(+)  (intracellular)
   Genes: Cwoe_0547 or Cwoe_0548 or Cwoe_3081 or MetaCyc_GH82_547_MONOMER or MetaCyc_GH82_548_MONOMER

14. L-aspartate:NAD+ oxidoreductase (deaminating), EC 1.4.1.21
   H(+) + H(+) + NADH(2-) + Iminoaspartate <-> L-aspartate(1-) + NAD(+)  (intracellular)
   Genes: Cwoe_1859

15. L-aspartate:oxygen oxidoreductase, EC 1.4.3.16
   H(+) + hydrogen peroxide + Iminoaspartate <-> dioxygen + L-aspartate(1-)  (intracellular)
   Genes: Cwoe_1859 or MetaCyc_GH82_5325_MONOMER

16. L-aspartate:NADP+ oxidoreductase (deaminating), EC 1.4.1.21
   H(+) + H(+) + Iminoaspartate + NADPH <-> L-aspartate(1-) + NADP(+)  (intracellular)
   Genes: Cwoe_1859

17. NADP+ 2'-phosphohydrolase, EC 3.1.3.-
   H2O + NADP(+) <-> NAD(+) + phosphate  (intracellular)

18. NAD nucleosidase, mitochondrial, EC 3.2.2.5, 3.2.2.6, 3.5.1.-
   H2O + NAD(+) <-> H(+) + nicotinamide + ADP-D-ribose  (intracellular)

19. N-Ribosylnicotinamide:orthophosphate ribosyltransferase, EC 2.4.2.1
   H(+) + nicotinamide + alpha-D-ribose 1-phosphate(2-) <-> beta-nicotinamide D-riboside + phosphate  (intracellular)
   Genes: Cwoe_1668

20. Nicotinamide ribonucleotide phosphohydrolase, EC 3.1.3.5
   H2O + beta-nicotinamide D-ribonucleotide <-> beta-nicotinamide D-riboside + phosphate  (intracellular)
   Genes: Cwoe_1369 or MetaCyc_GH82_1380_MONOMER

21. Nicotinamide amidohydrolase, EC 3.5.1.19
   H2O + nicotinamide <-> NH4(+) + nicotinate  (intracellular)
   Genes: MetaCyc_GH82_530_MONOMER or MetaCyc_GH82_575_MONOMER or MetaCyc_GH82_1289_MONOMER or MetaCyc_GH82_2042_MONOMER or MetaCyc_GH82_2135_MONOMER or MetaCyc_GH82_2141_MONOMER or MetaCyc_GH82_2256_MONOMER or MetaCyc_GH82_2343_MONOMER or MetaCyc_GH82_2596_MONOMER or MetaCyc_GH82_3015_MONOMER or MetaCyc_GH82_3907_MONOMER or MetaCyc_GH82_4401_MONOMER or MetaCyc_GH82_5863_MONOMER

22. Nicotinate D-ribonucleotide:diphosphate phosphoribosyltransferase, EC 2.4.2.11
   H(+) + nicotinate + 5-phosphoribosyl diphosphate <-> diphosphate(3-) + nicotinate beta-D-ribonucleotide  (intracellular)
   Genes: Cwoe_5866

23. Nicotinamide-D-ribonucleotide amidohydrolase, EC 3.5.1.42
   H2O + beta-nicotinamide D-ribonucleotide <-> NH4(+) + nicotinate beta-D-ribonucleotide  (intracellular)

24. Nicotinamide D-ribonucleotide phosphoribohydrolase, EC 3.2.2.14
   H2O + beta-nicotinamide D-ribonucleotide <-> H(+) + nicotinamide + D-ribose 5-phosphate  (intracellular)

25. glycerone phosphate:iminosuccinate alkyltransferase (cyclizing), EC 2.5.1.72
   Iminoaspartate + glycerone phosphate <-> 2 H2O + quinolinate(2-) + phosphate  (intracellular)
   Genes: Cwoe_4593 or MetaCyc_GH82_4631_MONOMER

Genes: Cwoe_3972, Cwoe_3945, Cwoe_0153, Cwoe_1859, MetaCyc_GH82_5325_MONOMER, Cwoe_4593, MetaCyc_GH82_4631_MONOMER, Cwoe_4594, MetaCyc_GH82_5914_MONOMER, MetaCyc_GH82_4632_MONOMER, Cwoe_1369, Cwoe_1668, Cwoe_2673, MetaCyc_GH82_2688_MONOMER, Cwoe_3480, Cwoe_5317, MetaCyc_GH82_3501_MONOMER, MetaCyc_GH82_5359_MONOMER, Cwoe_5866, MetaCyc_GH82_5988_MONOMER, MetaCyc_GH82_153_MONOMER, MetaCyc_GH82_1380_MONOMER, Cwoe_3081, Cwoe_0547, Cwoe_0548, MetaCyc_GH82_3099_MONOMER, MetaCyc_GH82_547_MONOMER, MetaCyc_GH82_548_MONOMER, MetaCyc_GH82_530_MONOMER, MetaCyc_GH82_575_MONOMER, MetaCyc_GH82_1289_MONOMER, MetaCyc_GH82_2042_MONOMER, MetaCyc_GH82_2135_MONOMER, MetaCyc_GH82_2141_MONOMER, MetaCyc_GH82_2256_MONOMER, MetaCyc_GH82_2343_MONOMER, MetaCyc_GH82_2596_MONOMER, MetaCyc_GH82_3015_MONOMER, MetaCyc_GH82_3907_MONOMER, MetaCyc_GH82_4401_MONOMER, MetaCyc_GH82_5863_MONOMER

Subsystem: Nicotinate and nicotinamide metabolism